Metabolic pathways - Thermus sp. CCB_US3_UF1 (part 2 of 7)
KEGG pathway thc01100
Organism: Thermus sp. CCB_US3_UF1 (Prokaryotes > Bacteria > Deinococcota > Thermus)
Derived from the reference map by orthology, which does not show that the pathway is active here.

Heme biosynthesis, bacteria, glutamyl-tRNA => coproporphyrin III => heme (module M00926, complete in this genome):
Step 2: (S)-4-Amino-5-oxopentanoate <=> 5-Aminolevulinate. 5-Aminolevulinate <=> (S)-4-Amino-5-oxopentanoate (R02272, EC 5.4.3.8). Catalysed by glutamate-1-semialdehyde 2,1-aminomutase: TCCBUS3UF1_11230.
Step 3: 5-Aminolevulinate <=> Porphobilinogen. 2 5-Aminolevulinate <=> Porphobilinogen + 2 H2O (R00036, EC 4.2.1.24). Catalysed by porphobilinogen synthase: TCCBUS3UF1_5720.
Step 4: Porphobilinogen <=> Hydroxymethylbilane. 4 Porphobilinogen + H2O <=> Hydroxymethylbilane + 4 Ammonia (R00084, EC 2.5.1.61). Catalysed by hydroxymethylbilane synthase: TCCBUS3UF1_2700.
Step 5: Hydroxymethylbilane <=> Uroporphyrinogen III. Hydroxymethylbilane <=> Uroporphyrinogen III + H2O (R03165, EC 4.2.1.75). Catalysed by uroporphyrinogen-III synthase: TCCBUS3UF1_13490, TCCBUS3UF1_5340.
Step 6: Uroporphyrinogen III <=> Coproporphyrinogen III. Uroporphyrinogen III <=> Coproporphyrinogen III + 4 CO2 (R03197, EC 4.1.1.37). Catalysed by uroporphyrinogen decarboxylase: TCCBUS3UF1_15640.
Step 7: Coproporphyrinogen III <=> Coproporphyrin III. Coproporphyrinogen III + 3 Oxygen <=> Coproporphyrin III + 3 Hydrogen peroxide (R04178, EC 1.3.3.15). Catalysed by protoporphyrinogen/coproporphyrinogen III oxidase: TCCBUS3UF1_15660.
Step 8: Coproporphyrin III <=> Fe-coproporphyrin III. Fe-coproporphyrin III + 2 H+ <=> Coproporphyrin III + Fe2+ (R11329, EC 4.99.1.9). Catalysed by protoporphyrin/coproporphyrin ferrochelatase: TCCBUS3UF1_15650.
Step 9: Fe-coproporphyrin III <=> Heme. Fe-coproporphyrin III + 2 Hydrogen peroxide <=> Heme + 2 CO2 + 4 H2O (R11522, EC 1.3.98.5). Catalysed by hydrogen peroxide-dependent heme synthase: TCCBUS3UF1_20310.

Deoxyribonucleotide biosynthesis, ADP/GDP/CDP/UDP => dATP/dGTP/dCTP/dUTP (module M00053, complete in this genome):
Step 1: ADP <=> dADP. dADP + Thioredoxin disulfide + H2O <=> Thioredoxin + ADP (R02017, EC 1.17.4.1). Catalysed by ribonucleoside-diphosphate reductase alpha chain: TCCBUS3UF1_16600, TCCBUS3UF1_2130, TCCBUS3UF1_5500; ribonucleoside-diphosphate reductase beta chain: TCCBUS3UF1_10330, TCCBUS3UF1_2120.
Step 2: dADP <=> dATP. ATP + dADP <=> ADP + dATP (R01137, EC 2.7.4.6). Catalysed by nucleoside-diphosphate kinase: TCCBUS3UF1_2940.
Step 3: New starting compound: GDP <=> dGDP. dGDP + Thioredoxin disulfide + H2O <=> GDP + Thioredoxin (R02019, EC 1.17.4.1). Catalysed by ribonucleoside-diphosphate reductase alpha chain: TCCBUS3UF1_16600, TCCBUS3UF1_2130, TCCBUS3UF1_5500; ribonucleoside-diphosphate reductase beta chain: TCCBUS3UF1_10330, TCCBUS3UF1_2120.
Step 4: dGDP <=> dGTP. ATP + dGDP <=> ADP + dGTP (R01857, EC 2.7.4.6). Catalysed by nucleoside-diphosphate kinase: TCCBUS3UF1_2940.
Step 5: New starting compound: CDP <=> dCDP. dCDP + Thioredoxin disulfide + H2O <=> Thioredoxin + CDP (R02024, EC 1.17.4.1). Catalysed by ribonucleoside-diphosphate reductase alpha chain: TCCBUS3UF1_16600, TCCBUS3UF1_2130, TCCBUS3UF1_5500; ribonucleoside-diphosphate reductase beta chain: TCCBUS3UF1_10330, TCCBUS3UF1_2120.
Step 6: dCDP <=> dCTP. ATP + dCDP <=> ADP + dCTP (R02326, EC 2.7.4.6). Catalysed by nucleoside-diphosphate kinase: TCCBUS3UF1_2940.
Step 7: New starting compound: UDP <=> dUDP. dUDP + Thioredoxin disulfide + H2O <=> Thioredoxin + UDP (R02018, EC 1.17.4.1). Catalysed by ribonucleoside-diphosphate reductase alpha chain: TCCBUS3UF1_16600, TCCBUS3UF1_2130, TCCBUS3UF1_5500; ribonucleoside-diphosphate reductase beta chain: TCCBUS3UF1_10330, TCCBUS3UF1_2120.
Step 8: dUDP <=> dUTP. ATP + dUDP <=> ADP + dUTP (R02331, EC 2.7.4.6). Catalysed by nucleoside-diphosphate kinase: TCCBUS3UF1_2940.

Gluconeogenesis, oxaloacetate => fructose-6P (module M00003, complete in this genome):
Step 1: Oxaloacetate <=> Phosphoenolpyruvate. ATP + Oxaloacetate <=> ADP + Phosphoenolpyruvate + CO2 (R00341, EC 4.1.1.49). Catalysed by phosphoenolpyruvate carboxykinase (ATP): TCCBUS3UF1_520.
Step 2: Phosphoenolpyruvate <=> 2-Phospho-D-glycerate. Reaction R00658 (TCCBUS3UF1_30), as in step 9 of module M00001.
Step 3: 2-Phospho-D-glycerate <=> 3-Phospho-D-glycerate. Reaction R01518 (TCCBUS3UF1_1500, TCCBUS3UF1_21380, TCCBUS3UF1_18030), as in step 8 of module M00001.
Step 4: 3-Phospho-D-glycerate <=> 3-Phospho-D-glyceroyl phosphate. Reaction R01512 (TCCBUS3UF1_11130), as in step 7 of module M00001.
Step 5: 3-Phospho-D-glyceroyl phosphate <=> D-Glyceraldehyde 3-phosphate. Reaction R01061 (TCCBUS3UF1_11120), as in step 6 of module M00001.
Step 6: D-Glyceraldehyde 3-phosphate <=> Glycerone phosphate. Reaction R01015 (TCCBUS3UF1_11140), as in step 5 of module M00001.
Step 7: Glycerone phosphate + D-Glyceraldehyde 3-phosphate <=> D-Fructose 1,6-bisphosphate. Reaction R01068 (TCCBUS3UF1_20000), as in step 4 of module M00001.
Step 8: D-Fructose 1,6-bisphosphate <=> D-Fructose 6-phosphate. D-Fructose 1,6-bisphosphate + H2O <=> D-Fructose 6-phosphate + Orthophosphate (R00762, EC 3.1.3.11). Catalysed by fructose-1,6-bisphosphatase II: TCCBUS3UF1_16590.

UDP-MurNAc biosynthesis, Fru-6P => UDP-MurNAc (module M00995, complete in this genome):
Step 1: D-Fructose 6-phosphate <=> D-Glucosamine 6-phosphate. L-Glutamine + D-Fructose 6-phosphate <=> L-Glutamate + D-Glucosamine 6-phosphate (R00768, EC 2.6.1.16). Catalysed by glutamine---fructose-6-phosphate transaminase (isomerizing): TCCBUS3UF1_17820, TCCBUS3UF1_21790.
Step 2: D-Glucosamine 6-phosphate <=> alpha-D-Glucosamine 1-phosphate. alpha-D-Glucosamine 1-phosphate <=> D-Glucosamine 6-phosphate (R02060, EC 5.4.2.10). Catalysed by phosphoglucosamine mutase: TCCBUS3UF1_14300.
Step 3: alpha-D-Glucosamine 1-phosphate <=> N-Acetyl-alpha-D-glucosamine 1-phosphate. Acetyl-CoA + alpha-D-Glucosamine 1-phosphate <=> CoA + N-Acetyl-alpha-D-glucosamine 1-phosphate (R05332, EC 2.3.1.157). Catalysed by bifunctional UDP-N-acetylglucosamine pyrophosphorylase / glucosamine-1-phosphate N-acetyltransferase: TCCBUS3UF1_4140.
Step 4: N-Acetyl-alpha-D-glucosamine 1-phosphate <=> UDP-N-acetyl-alpha-D-glucosamine. UTP + N-Acetyl-alpha-D-glucosamine 1-phosphate <=> Diphosphate + UDP-N-acetyl-alpha-D-glucosamine (R00416, EC 2.7.7.23). Catalysed by bifunctional UDP-N-acetylglucosamine pyrophosphorylase / glucosamine-1-phosphate N-acetyltransferase: TCCBUS3UF1_4140.
Step 5: UDP-N-acetyl-alpha-D-glucosamine <=> UDP-N-acetyl-3-(1-carboxyvinyl)-D-glucosamine. Phosphoenolpyruvate + UDP-N-acetyl-alpha-D-glucosamine <=> UDP-N-acetyl-3-(1-carboxyvinyl)-D-glucosamine + Orthophosphate (R00660, EC 2.5.1.7). Catalysed by UDP-N-acetylglucosamine 1-carboxyvinyltransferase: TCCBUS3UF1_18500.
Step 6: UDP-N-acetyl-3-(1-carboxyvinyl)-D-glucosamine <=> UDP-N-acetylmuramate. UDP-N-acetylmuramate + NAD+ <=> UDP-N-acetyl-3-(1-carboxyvinyl)-D-glucosamine + NADH + H+ (R03191, EC 1.3.1.98). Catalysed by UDP-N-acetylmuramate dehydrogenase: TCCBUS3UF1_10400. Alternatively: UDP-N-acetylmuramate + NADP+ <=> UDP-N-acetyl-3-(1-carboxyvinyl)-D-glucosamine + NADPH + H+ (R03192, EC 1.3.1.98). Catalysed by UDP-N-acetylmuramate dehydrogenase: TCCBUS3UF1_10400.

Tryptophan biosynthesis, chorismate => tryptophan (module M00023, complete in this genome):
Step 1: Chorismate <=> Anthranilate. Chorismate + Ammonia <=> Anthranilate + Pyruvate + H2O (R00985, EC 4.1.3.27). Catalysed by anthranilate synthase component I: TCCBUS3UF1_4420; anthranilate synthase component II: TCCBUS3UF1_4430. Alternatively: Chorismate + L-Glutamine <=> Anthranilate + Pyruvate + L-Glutamate (R00986, EC 4.1.3.27). Catalysed by anthranilate synthase component I: TCCBUS3UF1_4420; anthranilate synthase component II: TCCBUS3UF1_4430.
Step 2: Anthranilate <=> N-(5-Phospho-D-ribosyl)anthranilate. N-(5-Phospho-D-ribosyl)anthranilate + Diphosphate <=> Anthranilate + 5-Phospho-alpha-D-ribose 1-diphosphate (R01073, EC 2.4.2.18). Catalysed by anthranilate phosphoribosyltransferase: TCCBUS3UF1_4440.
Step 3: N-(5-Phospho-D-ribosyl)anthranilate <=> 1-(2-Carboxyphenylamino)-1-deoxy-D-ribulose 5-phosphate (R03509, EC 5.3.1.24). Catalysed by phosphoribosylanthranilate isomerase: TCCBUS3UF1_5490.
Step 4: 1-(2-Carboxyphenylamino)-1-deoxy-D-ribulose 5-phosphate <=> Indoleglycerol phosphate. 1-(2-Carboxyphenylamino)-1-deoxy-D-ribulose 5-phosphate <=> Indoleglycerol phosphate + CO2 + H2O (R03508, EC 4.1.1.48). Catalysed by indole-3-glycerol phosphate synthase: TCCBUS3UF1_9750.
Step 5: Indoleglycerol phosphate <=> L-Tryptophan. L-Serine + Indoleglycerol phosphate <=> L-Tryptophan + D-Glyceraldehyde 3-phosphate + H2O (R02722, EC 4.2.1.20). Catalysed by tryptophan synthase alpha chain: TCCBUS3UF1_15900; tryptophan synthase beta chain: TCCBUS3UF1_15910.

Glyoxylate cycle (module M00012, complete in this genome):
Step 1: Acetyl-CoA + Oxaloacetate <=> Citrate. Reaction R00351 (TCCBUS3UF1_18720), as in step 1 of module M00009.
Step 2: Citrate <=> cis-Aconitate. Reaction R01325 (TCCBUS3UF1_14810), as in step 2 of module M00009.
Step 3: cis-Aconitate <=> Isocitrate. Reaction R01900 (TCCBUS3UF1_14810), as in step 2 of module M00009.
Step 4: Isocitrate <=> Glyoxylate. Isocitrate <=> Succinate + Glyoxylate (R00479, EC 4.1.3.1). Catalysed by isocitrate/methylisocitrate lyase: TCCBUS3UF1_19380.
Step 5: Acetyl-CoA + Glyoxylate <=> (S)-Malate. (S)-Malate + CoA <=> Acetyl-CoA + H2O + Glyoxylate (R00472, EC 2.3.3.9). Catalysed by malate synthase: TCCBUS3UF1_17170.
Step 6: (S)-Malate <=> Oxaloacetate. Reaction R00342 (TCCBUS3UF1_8010), as in step 10 of module M00009.

Lycopene biosynthesis, geranylgeranyl-PP => lycopene (module M00097, complete in this genome):
Step 1: Geranylgeranyl diphosphate <=> Prephytoene diphosphate. 2 Geranylgeranyl diphosphate <=> Diphosphate + Prephytoene diphosphate (R02065, EC 2.5.1.32). Catalysed by 15-cis-phytoene synthase: TCCBUS3UF1_10160.
Step 2: Prephytoene diphosphate <=> 15-cis-Phytoene. Prephytoene diphosphate <=> Diphosphate + 15-cis-Phytoene (R04218, EC 2.5.1.32). Catalysed by 15-cis-phytoene synthase: TCCBUS3UF1_10160.
Step 3: 15-cis-Phytoene <=> 15,9'-dicis-Phytofluene. Reaction R09653. No gene is listed for this step.
Step 4: 15,9'-dicis-Phytofluene <=> 9,15,9'-tricis-zeta-Carotene. Reaction R09654. No gene is listed for this step.
Step 5: 9,15,9'-tricis-zeta-Carotene <=> 9,9'-dicis-zeta-Carotene. Reaction R09655. No gene is listed for this step.
Step 6: 9,9'-dicis-zeta-Carotene <=> 7,9,9'-tricis-Neurosporene. Reaction R09656. No gene is listed for this step.
Step 7: 7,9,9'-tricis-Neurosporene <=> 7,9,7',9'-tetracis-Lycopene. Reaction R09658. No gene is listed for this step.
Step 8: 7,9,7',9'-tetracis-Lycopene <=> Lycopene. Reaction R07512. No gene is listed for this step.
Step 9: From the product of step 2: 15-cis-Phytoene <=> all-trans-Phytofluene. 15-cis-Phytoene + Acceptor <=> all-trans-Phytofluene + Reduced acceptor (R09692, EC 1.3.99.28, 1.3.99.29, 1.3.99.31). Catalysed by phytoene desaturase: TCCBUS3UF1_10090.
Step 10: all-trans-Phytofluene <=> all-trans-zeta-Carotene. all-trans-Phytofluene + Acceptor <=> all-trans-zeta-Carotene + Reduced acceptor (R04787, EC 1.3.99.28, 1.3.99.29, 1.3.99.31). Catalysed by phytoene desaturase: TCCBUS3UF1_10090.
Step 11: all-trans-zeta-Carotene <=> all-trans-Neurosporene. all-trans-zeta-Carotene + Reduced acceptor + Oxygen <=> all-trans-Neurosporene + 2 H2O + Acceptor (R04798, EC 1.3.99.26, 1.3.99.28, 1.3.99.31). Catalysed by phytoene desaturase: TCCBUS3UF1_10090.
Step 12: all-trans-Neurosporene <=> Lycopene. all-trans-Neurosporene + Reduced acceptor + Oxygen <=> Lycopene + Acceptor + 2 H2O (R04800, EC 1.3.99.26, 1.3.99.31). Catalysed by phytoene desaturase: TCCBUS3UF1_10090.

Menaquinone biosynthesis, futalosine pathway (module M00930, complete in this genome):
Step 1: Chorismate <=> 3-[(1-Carboxyvinyl)oxy]benzoate. Chorismate <=> 3-[(1-Carboxyvinyl)oxy]benzoate + H2O (R10666, EC 4.2.1.151). Catalysed by chorismate dehydratase: TCCBUS3UF1_8190.
Step 2: 3-[(1-Carboxyvinyl)oxy]benzoate <=> 6-Amino-6-deoxyfutalosine. S-Adenosyl-L-methionine + 3-[(1-Carboxyvinyl)oxy]benzoate + H2O <=> 6-Amino-6-deoxyfutalosine + L-Methionine + HCO3- (R10667, EC 2.5.1.120). Catalysed by aminodeoxyfutalosine synthase: TCCBUS3UF1_8200.
Step 3: 6-Amino-6-deoxyfutalosine <=> Futalosine. 6-Amino-6-deoxyfutalosine + H2O <=> Futalosine + Ammonia (R10695, EC 3.5.4.40). Catalysed by aminodeoxyfutalosine deaminase: TCCBUS3UF1_11580.
Step 4: Futalosine <=> Dehypoxanthine futalosine. Futalosine + H2O <=> Dehypoxanthine futalosine + Hypoxanthine (R08587, EC 3.2.2.26). Catalysed by futalosine hydrolase: TCCBUS3UF1_9240.
Step 5: Dehypoxanthine futalosine <=> Cyclic dehypoxanthine futalosine. Dehypoxanthine futalosine + S-Adenosyl-L-methionine <=> Cyclic dehypoxanthine futalosine + 5'-Deoxyadenosine + L-Methionine (R08588, EC 1.21.98.1). Catalysed by cyclic dehypoxanthinyl futalosine synthase: TCCBUS3UF1_15890.
Step 6: Cyclic dehypoxanthine futalosine <=> 1,4-Dihydroxy-6-naphthoate. Cyclic dehypoxanthine futalosine <=> 1,4-Dihydroxy-6-naphthoate + Glycerone (R08589, EC 4.1.99.29). Catalysed by 5,8-dihydroxy-2-naphthoate synthase: TCCBUS3UF1_5080.

Lysine biosynthesis, mediated by LysW, 2-aminoadipate => lysine (module M00031, complete in this genome):
Step 1: L-2-Aminoadipate <=> LysW-gamma-L-alpha-aminoadipate. L-2-Aminoadipate + alpha-Aminoadipate carrier protein LysW + ATP <=> LysW-gamma-L-alpha-aminoadipate + ADP + Orthophosphate (R09775, EC 6.3.2.43). Catalysed by [lysine-biosynthesis-protein LysW]---L-2-aminoadipate ligase: TCCBUS3UF1_21030.
Step 2: LysW-gamma-L-alpha-aminoadipate <=> LysW-gamma-L-alpha-aminoadipyl 6-phosphate. LysW-gamma-L-alpha-aminoadipate + ATP <=> LysW-gamma-L-alpha-aminoadipyl 6-phosphate + ADP (R09776, EC 2.7.2.17). Catalysed by [amino group carrier protein]-L-2-aminoadipate/L-glutamate 6-kinase: TCCBUS3UF1_21010.
Step 3: LysW-gamma-L-alpha-aminoadipyl 6-phosphate <=> LysW-gamma-L-alpha-aminoadipate 6-semialdehyde. LysW-gamma-L-alpha-aminoadipyl 6-phosphate + NADPH + H+ <=> LysW-gamma-L-alpha-aminoadipate 6-semialdehyde + NADP+ + Orthophosphate (R09777, EC 1.2.1.103). Catalysed by [amino group carrier protein]-6-phospho-L-2-aminoadipate/5-phospho-L-glutamate reductase: TCCBUS3UF1_21020.
Step 4: LysW-gamma-L-alpha-aminoadipate 6-semialdehyde <=> LysW-gamma-L-lysine. LysW-gamma-L-alpha-aminoadipate 6-semialdehyde + L-Glutamate <=> LysW-gamma-L-lysine + 2-Oxoglutarate (R09778, EC 2.6.1.118). Catalysed by [amino-group carrier protein]-gamma-(L-lysyl/L-ornithyl)-L-glutamate aminotransferase: TCCBUS3UF1_19640.
Step 5: LysW-gamma-L-lysine <=> L-Lysine. LysW-gamma-L-lysine + H2O <=> L-Lysine + alpha-Aminoadipate carrier protein LysW (R09779, EC 3.5.1.130). Catalysed by [amino group carrier protein]-lysine/ornithine hydrolase: TCCBUS3UF1_19650.

Guanine ribonucleotide biosynthesis, IMP => GDP,GTP (module M00050, complete in this genome):
Step 1: IMP <=> Xanthosine 5'-phosphate. IMP + NAD+ + H2O <=> Xanthosine 5'-phosphate + NADH + H+ (R01130, EC 1.1.1.205). Catalysed by IMP dehydrogenase: TCCBUS3UF1_18430.
Step 2: Xanthosine 5'-phosphate <=> GMP. ATP + Xanthosine 5'-phosphate + Ammonia <=> AMP + Diphosphate + GMP (R01230, EC 6.3.5.2). Catalysed by GMP synthase (glutamine-hydrolysing): TCCBUS3UF1_7080. Alternatively: ATP + Xanthosine 5'-phosphate + L-Glutamine + H2O <=> AMP + Diphosphate + GMP + L-Glutamate (R01231, EC 6.3.5.2). Catalysed by GMP synthase (glutamine-hydrolysing): TCCBUS3UF1_7080.
Step 3: GMP <=> GDP. ATP + GMP <=> ADP + GDP (R00332, EC 2.7.4.8). Catalysed by guanylate kinase: TCCBUS3UF1_5140.
Step 4: GDP <=> GTP. ATP + GDP <=> ADP + GTP (R00330, EC 2.7.4.6). Catalysed by nucleoside-diphosphate kinase: TCCBUS3UF1_2940.

Pyrimidine ribonucleotide biosynthesis, UMP => UDP/UTP,CDP/CTP (module M00052, complete in this genome):
Step 1: UMP <=> UDP. ATP + UMP <=> ADP + UDP (R00158, EC 2.7.4.22). Catalysed by uridylate kinase: TCCBUS3UF1_15380.
Step 2: UDP <=> UTP. ATP + UDP <=> ADP + UTP (R00156, EC 2.7.4.6). Catalysed by nucleoside-diphosphate kinase: TCCBUS3UF1_2940.
Step 3: UTP <=> CTP. ATP + UTP + Ammonia <=> ADP + Orthophosphate + CTP (R00571, EC 6.3.4.2). Catalysed by CTP synthase: TCCBUS3UF1_5850. Alternatively: ATP + UTP + L-Glutamine + H2O <=> ADP + Orthophosphate + CTP + L-Glutamate (R00573, EC 6.3.4.2). Catalysed by CTP synthase: TCCBUS3UF1_5850.
Step 4: CTP <=> CDP. ATP + CDP <=> ADP + CTP (R00570, EC 2.7.4.6). Catalysed by nucleoside-diphosphate kinase: TCCBUS3UF1_2940.

Lysine biosynthesis, 2-oxoglutarate => 2-oxoadipate (module M00433, complete in this genome):
Step 1: 2-Oxoglutarate + Acetyl-CoA <=> (R)-2-Hydroxybutane-1,2,4-tricarboxylate. Acetyl-CoA + H2O + 2-Oxoglutarate <=> (R)-2-Hydroxybutane-1,2,4-tricarboxylate + CoA (R00271, EC 2.3.3.14). Catalysed by homocitrate synthase: TCCBUS3UF1_21080.
Step 2: (R)-2-Hydroxybutane-1,2,4-tricarboxylate <=> (Z)-But-1-ene-1,2,4-tricarboxylate. (R)-2-Hydroxybutane-1,2,4-tricarboxylate <=> (Z)-But-1-ene-1,2,4-tricarboxylate + H2O (R03444, EC 4.2.1.114). Catalysed by methanogen homoaconitase large subunit: TCCBUS3UF1_21070; methanogen homoaconitase small subunit: TCCBUS3UF1_21060.
Step 3: (Z)-But-1-ene-1,2,4-tricarboxylate <=> Homoisocitrate. Homoisocitrate <=> (Z)-But-1-ene-1,2,4-tricarboxylate + H2O (R04371, EC 4.2.1.114). Catalysed by methanogen homoaconitase large subunit: TCCBUS3UF1_21070; methanogen homoaconitase small subunit: TCCBUS3UF1_21060.
  Alternative to steps 2-3: (R)-2-Hydroxybutane-1,2,4-tricarboxylate <=> Homoisocitrate (R09720, EC 4.2.1.114). Catalysed by methanogen homoaconitase large subunit: TCCBUS3UF1_21070; methanogen homoaconitase small subunit: TCCBUS3UF1_21060.
Step 4: Homoisocitrate <=> 2-Oxoadipate. Homoisocitrate + NAD+ <=> 2-Oxoadipate + CO2 + NADH + H+ (R01934, EC 1.1.1.87). Catalysed by homoisocitrate dehydrogenase: TCCBUS3UF1_6370.

NAD biosynthesis, aspartate => quinolinate => NAD (module M00115, complete in this genome):
Step 1: L-Aspartate <=> Iminoaspartate. L-Aspartate + Oxygen <=> Iminoaspartate + Hydrogen peroxide (R00481, EC 1.4.3.16). Catalysed by L-aspartate oxidase: TCCBUS3UF1_12220.
Step 2: Iminoaspartate <=> Quinolinate. Quinolinate + 2 H2O + Orthophosphate <=> Iminoaspartate + Glycerone phosphate (R04292, EC 2.5.1.72). Catalysed by quinolinate synthase: TCCBUS3UF1_12210.
Step 3: Quinolinate <=> Nicotinate D-ribonucleotide. Nicotinate D-ribonucleotide + Diphosphate + CO2 <=> Quinolinate + 5-Phospho-alpha-D-ribose 1-diphosphate (R03348, EC 2.4.2.19). Catalysed by nicotinate-nucleotide pyrophosphorylase (carboxylating): TCCBUS3UF1_12200.
Step 4: Nicotinate D-ribonucleotide <=> Deamino-NAD+. ATP + Nicotinate D-ribonucleotide <=> Diphosphate + Deamino-NAD+ (R03005, EC 2.7.7.18). Catalysed by nicotinate-nucleotide adenylyltransferase: TCCBUS3UF1_20070.
Step 5: Deamino-NAD+ <=> NAD+. ATP + Deamino-NAD+ + Ammonia <=> AMP + Diphosphate + NAD+ (R00189, EC 6.3.1.5). Catalysed by NAD+ synthase: TCCBUS3UF1_20980.

Pentose phosphate pathway, non-oxidative phase, fructose-6P => ribose-5P (module M00007, complete in this genome):
Step 1: D-Fructose 6-phosphate + D-Glyceraldehyde 3-phosphate <=> D-Erythrose 4-phosphate + D-Xylulose 5-phosphate (R01067, EC 2.2.1.1). Catalysed by transketolase: TCCBUS3UF1_17960.
Step 2: D-Erythrose 4-phosphate + D-Fructose 6-phosphate <=> Sedoheptulose 7-phosphate + D-Glyceraldehyde 3-phosphate. Sedoheptulose 7-phosphate + D-Glyceraldehyde 3-phosphate <=> D-Erythrose 4-phosphate + D-Fructose 6-phosphate (R08575, EC 2.2.1.2). Catalysed by transaldolase: TCCBUS3UF1_15270.
Step 3: Sedoheptulose 7-phosphate + D-Glyceraldehyde 3-phosphate <=> D-Ribose 5-phosphate + D-Xylulose 5-phosphate (R01641, EC 2.2.1.1). Catalysed by transketolase: TCCBUS3UF1_17960.
Step 4: D-Xylulose 5-phosphate <=> D-Ribulose 5-phosphate. D-Ribulose 5-phosphate <=> D-Xylulose 5-phosphate (R01529, EC 5.1.3.1). Catalysed by ribulose-phosphate 3-epimerase: TCCBUS3UF1_17940.
Step 5: D-Ribulose 5-phosphate <=> D-Ribose 5-phosphate. D-Ribose 5-phosphate <=> D-Ribulose 5-phosphate (R01056, EC 5.3.1.6). Catalysed by ribose 5-phosphate isomerase A: TCCBUS3UF1_15860.

Coenzyme A biosynthesis, pantothenate => CoA (module M00120, complete in this genome):
Step 1: Pantothenate <=> D-4'-Phosphopantothenate. ATP + Pantothenate <=> ADP + D-4'-Phosphopantothenate (R03018, EC 2.7.1.33). Catalysed by type III pantothenate kinase: TCCBUS3UF1_6410.
Step 2: D-4'-Phosphopantothenate <=> (R)-4'-Phosphopantothenoyl-L-cysteine. CTP + D-4'-Phosphopantothenate + L-Cysteine <=> CMP + Diphosphate + (R)-4'-Phosphopantothenoyl-L-cysteine (R04231, EC 6.3.2.5). Catalysed by phosphopantothenoylcysteine decarboxylase / phosphopantothenate---cysteine ligase: TCCBUS3UF1_5160.
Step 3: (R)-4'-Phosphopantothenoyl-L-cysteine <=> Pantetheine 4'-phosphate. (R)-4'-Phosphopantothenoyl-L-cysteine <=> Pantetheine 4'-phosphate + CO2 (R03269, EC 4.1.1.36). Catalysed by phosphopantothenoylcysteine decarboxylase / phosphopantothenate---cysteine ligase: TCCBUS3UF1_5160.
Step 4: Pantetheine 4'-phosphate <=> Dephospho-CoA. ATP + Pantetheine 4'-phosphate <=> Diphosphate + Dephospho-CoA (R03035, EC 2.7.7.3). Catalysed by pantetheine-phosphate adenylyltransferase: TCCBUS3UF1_11290.
Step 5: Dephospho-CoA <=> CoA. ATP + Dephospho-CoA <=> ADP + CoA (R00130, EC 2.7.1.24). Catalysed by dephospho-CoA kinase: TCCBUS3UF1_14230.

Adenine ribonucleotide biosynthesis, IMP => ADP,ATP (module M00049, complete in this genome):
Step 1: IMP <=> N6-(1,2-Dicarboxyethyl)-AMP. GTP + IMP + L-Aspartate <=> GDP + Orthophosphate + N6-(1,2-Dicarboxyethyl)-AMP (R01135, EC 6.3.4.4). Catalysed by adenylosuccinate synthase: TCCBUS3UF1_4450.
Step 2: N6-(1,2-Dicarboxyethyl)-AMP <=> AMP. N6-(1,2-Dicarboxyethyl)-AMP <=> Fumarate + AMP (R01083, EC 4.3.2.2). Catalysed by adenylosuccinate lyase: TCCBUS3UF1_5290.
Step 3: AMP <=> ADP. ATP + AMP <=> 2 ADP (R00127, EC 2.7.4.3). Catalysed by adenylate kinase: TCCBUS3UF1_4840.
Step 4: ADP <=> ATP. ATP + NDP <=> ADP + Nucleoside triphosphate (R00331, EC 2.7.4.6). Catalysed by nucleoside-diphosphate kinase: TCCBUS3UF1_2940.

C1-unit interconversion, prokaryotes (module M00140, complete in this genome):
Step 1: Tetrahydrofolate <=> 5,10-Methylenetetrahydrofolate. 5,10-Methylenetetrahydrofolate + Glycine + H2O <=> Tetrahydrofolate + L-Serine (R00945, EC 2.1.2.1). Catalysed by glycine hydroxymethyltransferase: TCCBUS3UF1_5210.
Step 2: 5,10-Methylenetetrahydrofolate <=> 5,10-Methenyltetrahydrofolate. 5,10-Methylenetetrahydrofolate + NADP+ <=> 5,10-Methenyltetrahydrofolate + NADPH (R01220, EC 1.5.1.5). Catalysed by methylenetetrahydrofolate dehydrogenase (NADP+) / methenyltetrahydrofolate cyclohydrolase: TCCBUS3UF1_13860.
Step 3: 5,10-Methenyltetrahydrofolate <=> 10-Formyltetrahydrofolate. 5,10-Methenyltetrahydrofolate + H2O <=> 10-Formyltetrahydrofolate + H+ (R01655, EC 3.5.4.9). Catalysed by methylenetetrahydrofolate dehydrogenase (NADP+) / methenyltetrahydrofolate cyclohydrolase: TCCBUS3UF1_13860.
Step 4: 10-Formyltetrahydrofolate <=> Tetrahydrofolate. Tetrahydrofolate + Formate + ATP <=> ADP + Orthophosphate + 10-Formyltetrahydrofolate (R00943, EC 6.3.4.3). Catalysed by formate--tetrahydrofolate ligase: TCCBUS3UF1_20130.

Glycine cleavage system (module M00621, complete in this genome):
Step 1: Glycine + Lipoylprotein <=> [Protein]-S8-aminomethyldihydrolipoyllysine + CO2 (R03425, EC 1.4.4.2). Catalysed by glycine cleavage system P protein (glycine dehydrogenase) subunit 1: TCCBUS3UF1_7830; glycine cleavage system P protein (glycine dehydrogenase) subunit 2: TCCBUS3UF1_7840.
Step 2: [Protein]-S8-aminomethyldihydrolipoyllysine + Tetrahydrofolate <=> Dihydrolipoylprotein + 5,10-Methylenetetrahydrofolate + Ammonia (R04125, EC 2.1.2.10). Catalysed by glycine cleavage system T protein (aminomethyltransferase): TCCBUS3UF1_7810.
Step 3: Dihydrolipoylprotein <=> Lipoylprotein. Dihydrolipoylprotein + NAD+ <=> Lipoylprotein + NADH + H+ (R03815, EC 1.8.1.4). Catalysed by dihydrolipoyl dehydrogenase: TCCBUS3UF1_20200, TCCBUS3UF1_20460.
Step 4: From the substrate of step 2: Glycine + Tetrahydrofolate <=> Ammonia + 5,10-Methylenetetrahydrofolate. Glycine + Tetrahydrofolate + NAD+ <=> 5,10-Methylenetetrahydrofolate + Ammonia + CO2 + NADH + H+ (R01221, EC 1.4.1.27). Catalysed by glycine cleavage system P protein (glycine dehydrogenase) subunit 1: TCCBUS3UF1_7830; glycine cleavage system P protein (glycine dehydrogenase) subunit 2: TCCBUS3UF1_7840; dihydrolipoyl dehydrogenase: TCCBUS3UF1_20200, TCCBUS3UF1_20460; glycine cleavage system T protein (aminomethyltransferase): TCCBUS3UF1_7810; glycine cleavage system H protein: TCCBUS3UF1_7820.

Leucine biosynthesis, 2-oxoisovalerate => 2-oxoisocaproate (module M00432, complete in this genome):
Step 1: 3-Methyl-2-oxobutanoic acid + Acetyl-CoA <=> alpha-Isopropylmalate. alpha-Isopropylmalate + CoA <=> Acetyl-CoA + 3-Methyl-2-oxobutanoic acid + H2O (R01213, EC 2.3.3.13). Catalysed by 2-isopropylmalate synthase: TCCBUS3UF1_9320, TCCBUS3UF1_9330.
Step 2: alpha-Isopropylmalate => (2R,3S)-3-Isopropylmalate. alpha-Isopropylmalate <=> 2-Isopropylmaleate + H2O (R03968, EC 4.2.1.33). Catalysed by 3-isopropylmalate/(R)-2-methylmalate dehydratase large subunit: TCCBUS3UF1_8570; 3-isopropylmalate/(R)-2-methylmalate dehydratase small subunit: TCCBUS3UF1_8560. Then: (2R,3S)-3-Isopropylmalate <=> 2-Isopropylmaleate + H2O (R04001, EC 4.2.1.33). Catalysed by 3-isopropylmalate/(R)-2-methylmalate dehydratase large subunit: TCCBUS3UF1_8570; 3-isopropylmalate/(R)-2-methylmalate dehydratase small subunit: TCCBUS3UF1_8560.
Step 3: (2R,3S)-3-Isopropylmalate <=> 4-Methyl-2-oxopentanoate. (2R,3S)-3-Isopropylmalate + NAD+ <=> (2S)-2-Isopropyl-3-oxosuccinate + NADH + H+ (R04426, EC 1.1.1.85). Catalysed by 3-isopropylmalate dehydrogenase: TCCBUS3UF1_8550. Then: 4-Methyl-2-oxopentanoate + CO2 <=> (2S)-2-Isopropyl-3-oxosuccinate (R01652). Non-enzymatic.

Fatty acid biosynthesis, initiation (module M00082, complete in this genome):
Step 1: Acetyl-CoA <=> Malonyl-CoA. ATP + Acetyl-CoA + HCO3- <=> ADP + Orthophosphate + Malonyl-CoA (R00742, EC 6.4.1.2). Catalysed by acetyl-CoA carboxylase, biotin carboxylase subunit: TCCBUS3UF1_13890; acetyl-CoA carboxylase carboxyl transferase subunit alpha: TCCBUS3UF1_19950; acetyl-CoA carboxylase carboxyl transferase subunit beta: TCCBUS3UF1_19960; acetyl-CoA carboxylase biotin carboxyl carrier protein: TCCBUS3UF1_13900.
Step 2: Malonyl-CoA <=> Malonyl-[acyl-carrier protein]. Malonyl-CoA + Acyl-carrier protein <=> CoA + Malonyl-[acyl-carrier protein] (R01626, EC 2.3.1.39). Catalysed by [acyl-carrier-protein] S-malonyltransferase: TCCBUS3UF1_7360.
Step 3: From the substrate of step 1: Acetyl-CoA <=> Acetyl-[acyl-carrier protein]. Reaction R01624. No gene is listed for this step.
Step 4: Acetyl-[acyl-carrier protein] + Malonyl-[acyl-carrier protein] <=> Acetoacetyl-[acp]. Reaction R04355 (TCCBUS3UF1_7330), as in step 1 of module M00083.
  Alternative to steps 3-4: Acetyl-CoA + Malonyl-[acyl-carrier protein] <=> Acetoacetyl-[acp]. Acetyl-CoA + Malonyl-[acyl-carrier protein] <=> Acetoacetyl-[acp] + CoA + CO2 (R10707, EC 2.3.1.180). Catalysed by 3-oxoacyl-[acyl-carrier-protein] synthase III: TCCBUS3UF1_13650, TCCBUS3UF1_7370.

Pyruvate oxidation, pyruvate => acetyl-CoA (module M00307, complete in this genome):
Step 1: Pyruvate + Thiamin diphosphate => 2-(alpha-Hydroxyethyl)thiamine diphosphate. Pyruvate + Thiamin diphosphate <=> 2-(alpha-Hydroxyethyl)thiamine diphosphate + CO2 (R00014, EC 1.2.4.1, 2.2.1.6). Catalysed by pyruvate dehydrogenase E1 component subunit alpha: TCCBUS3UF1_11200; pyruvate dehydrogenase E1 component subunit beta: TCCBUS3UF1_11210; pyruvate dehydrogenase E1 component: TCCBUS3UF1_2680; acetolactate synthase I/II/III large subunit: TCCBUS3UF1_9290; acetolactate synthase I/III small subunit: TCCBUS3UF1_9300.
Step 2: 2-(alpha-Hydroxyethyl)thiamine diphosphate + Enzyme N6-(lipoyl)lysine <=> [Dihydrolipoyllysine-residue acetyltransferase] S-acetyldihydrolipoyllysine + Thiamin diphosphate (R03270, EC 1.2.4.1). Catalysed by pyruvate dehydrogenase E1 component subunit alpha: TCCBUS3UF1_11200; pyruvate dehydrogenase E1 component subunit beta: TCCBUS3UF1_11210; pyruvate dehydrogenase E1 component: TCCBUS3UF1_2680.
Step 3: [Dihydrolipoyllysine-residue acetyltransferase] S-acetyldihydrolipoyllysine => Acetyl-CoA + Enzyme N6-(dihydrolipoyl)lysine. Acetyl-CoA + Enzyme N6-(dihydrolipoyl)lysine <=> CoA + [Dihydrolipoyllysine-residue acetyltransferase] S-acetyldihydrolipoyllysine (R02569, EC 2.3.1.12). Catalysed by pyruvate dehydrogenase E2 component (dihydrolipoyllysine-residue acetyltransferase): TCCBUS3UF1_2690.
  Alternative to steps 1-3: Pyruvate <=> Acetyl-CoA. Pyruvate + CoA + NAD+ <=> Acetyl-CoA + CO2 + NADH + H+ (R00209, EC 1.2.1.104). Catalysed by pyruvate dehydrogenase E1 component subunit alpha: TCCBUS3UF1_11200; pyruvate dehydrogenase E1 component subunit beta: TCCBUS3UF1_11210; pyruvate dehydrogenase E1 component: TCCBUS3UF1_2680; dihydrolipoyl dehydrogenase: TCCBUS3UF1_20200, TCCBUS3UF1_20460; pyruvate dehydrogenase E2 component (dihydrolipoyllysine-residue acetyltransferase): TCCBUS3UF1_2690. Alternatively: 2 Reduced ferredoxin + Acetyl-CoA + CO2 + 2 H+ <=> 2 Oxidized ferredoxin + Pyruvate + CoA (R01196, EC 1.2.7.1, 1.2.7.11). Catalysed by 2-oxoglutarate/2-oxoacid ferredoxin oxidoreductase subunit alpha: TCCBUS3UF1_100; 2-oxoglutarate/2-oxoacid ferredoxin oxidoreductase subunit beta: TCCBUS3UF1_110; pyruvate-ferredoxin/flavodoxin oxidoreductase: TCCBUS3UF1_11800. Alternatively: Pyruvate + CoA + Oxidized flavodoxin <=> Acetyl-CoA + CO2 + Reduced flavodoxin (R10866, EC 1.2.8.1). Catalysed by pyruvate-ferredoxin/flavodoxin oxidoreductase: TCCBUS3UF1_11800.
Step 4: Enzyme N6-(dihydrolipoyl)lysine <=> Enzyme N6-(lipoyl)lysine. Reaction R07618 (TCCBUS3UF1_20200, TCCBUS3UF1_20460), as in step 6 of module M00009.

Lipoic acid biosynthesis, plants and bacteria, octanoyl-ACP => dihydrolipoyl-E2/H (module M00881, complete in this genome):
Step 1: Octanoyl-[acp] <=> [Lipoyl-carrier protein E2]-N6-octanoyl-L-lysine. Octanoyl-[acp] + Lipoyl-carrier protein E2 <=> [Lipoyl-carrier protein E2]-N6-octanoyl-L-lysine + Acyl-carrier protein (R12427, EC 2.3.1.181). Catalysed by lipoyl(octanoyl) transferase: TCCBUS3UF1_20510.
Step 2: [Lipoyl-carrier protein E2]-N6-octanoyl-L-lysine <=> Enzyme N6-(dihydrolipoyl)lysine. [Lipoyl-carrier protein E2]-N6-octanoyl-L-lysine + [Fe-S] cluster scaffold protein carrying a [4Fe-4S]2+ cluster + 2 S-Adenosyl-L-methionine + 2 Reduced [2Fe-2S] ferredoxin + 8 H+ <=> Enzyme N6-(dihydrolipoyl)lysine + [Fe-S] cluster scaffold protein + 2 Hydrogen sulfide + 4 Fe2+ + 2 L-Methionine + 2 5'-Deoxyadenosine + 2 Oxidized [2Fe-2S] ferredoxin (R12423, EC 2.8.1.8). Catalysed by lipoyl synthase: TCCBUS3UF1_20490.
Step 3: From the substrate of step 1: Octanoyl-[acp] <=> [Glycine cleavage system H]-N6-octanoyl-L-lysine. Octanoyl-[acp] + Glycine cleavage system H <=> [Glycine cleavage system H]-N6-octanoyl-L-lysine + Acyl-carrier protein (R12428, EC 2.3.1.181). Catalysed by lipoyl(octanoyl) transferase: TCCBUS3UF1_20510.
Step 4: [Glycine cleavage system H]-N6-octanoyl-L-lysine <=> Dihydrolipoylprotein. [Glycine cleavage system H]-N6-octanoyl-L-lysine + [Fe-S] cluster scaffold protein carrying a [4Fe-4S]2+ cluster + 2 S-Adenosyl-L-methionine + 2 Reduced [2Fe-2S] ferredoxin + 8 H+ <=> Dihydrolipoylprotein + [Fe-S] cluster scaffold protein + 2 Hydrogen sulfide + 4 Fe2+ + 2 L-Methionine + 2 5'-Deoxyadenosine + 2 Oxidized [2Fe-2S] ferredoxin (R12424, EC 2.8.1.8). Catalysed by lipoyl synthase: TCCBUS3UF1_20490.
